Path2Models BMID000000141303: Primary bile acid biosynthesis
Organism: Mycobacterium intracellulare MOTT-02
2 reactions and 3 genes.
The model assigns no subsystems; reactions are grouped by the KEGG pathway of their KEGG reaction, so a group may be only a fragment of its pathway. Arrows are two-way because the pipeline did not curate directions.

1. 3alpha,7alpha-dihydroxy-5beta-cholestanoyl-CoA 25-epimerase, EC 5.1.99.4
   (25R)-3alpha,7alpha-dihydroxy-5beta-cholestan-26-oyl-CoA(4-) <-> (25S)-3α,7α-dihydroxy-5β-cholestanoyl-CoA  (intracellular)
   Genes: OCO_08410 or OCO_11940 or OCO_37680

2. 3alpha,7alpha,12alpha-trihydroxy-5beta-cholestan-26-oyl-CoA 25-epimerase, EC 5.1.99.4
   (25R)-3alpha,7alpha,12alpha-trihydroxy-5beta-cholestan-26-oyl-CoA(4-) <-> (25S)-3α,7α,12α-trihydroxy-5β-cholestanoyl-CoA  (intracellular)
   Genes: OCO_08410 or OCO_11940 or OCO_37680